A KEGG organism pathway
Organism: Cedecea lapagei (Prokaryotes > Bacteria > Enterobacteria > Cedecea) (part 3 of 3)
Derived from the reference map by orthology, which does not show that the pathway is active here.

Further reactions:
  L-Ornithine <=> Putrescine. L-Ornithine <=> Putrescine + CO2 (R00670, EC 4.1.1.17). Catalysed by ornithine decarboxylase: speC (NCTC11466_00576).
  S-Adenosylmethioninamine + Putrescine <=> Spermidine. S-Adenosylmethioninamine + Putrescine <=> 5'-Methylthioadenosine + Spermidine (R01920, EC 2.5.1.16). Catalysed by spermidine synthase: speE (NCTC11466_03800).
  sn-Glycerol 3-phosphate <=> Glycerone phosphate. sn-Glycerol 3-phosphate + NAD+ <=> Glycerone phosphate + NADH + H+ (R00842, EC 1.1.1.94). Catalysed by glycerol-3-phosphate dehydrogenase (NAD(P)+): gpsA (NCTC11466_04516).
  sn-Glycerol 3-phosphate <=> Glycerone phosphate. sn-Glycerol 3-phosphate + NADP+ <=> Glycerone phosphate + NADPH + H+ (R00844, EC 1.1.1.94). Catalysed by glycerol-3-phosphate dehydrogenase (NAD(P)+): gpsA.
  sn-Glycerol 3-phosphate <=> Glycerone phosphate. sn-Glycerol 3-phosphate + FAD <=> Glycerone phosphate + FADH2 (R00848, EC 1.1.5.3). Catalysed by glycerol-3-phosphate dehydrogenase: glpD (NCTC11466_00146), glpA (NCTC11466_01341); glycerol-3-phosphate dehydrogenase subunit B: glpB_1 (NCTC11466_01339); glycerol-3-phosphate dehydrogenase subunit C: glpC_2 (NCTC11466_01338).
  sn-Glycerol 3-phosphate <=> 1-Acyl-sn-glycerol 3-phosphate. sn-Glycerol 3-phosphate + Acyl-CoA <=> 1-Acyl-sn-glycerol 3-phosphate + CoA (R00851, EC 2.3.1.15). Catalysed by glycerol-3-phosphate O-acyltransferase: plsB (NCTC11466_04300).
  sn-Glycerol 3-phosphate <=> 1-Acyl-sn-glycerol 3-phosphate. Acyl phosphate + sn-Glycerol 3-phosphate <=> 1-Acyl-sn-glycerol 3-phosphate + Orthophosphate (R12241, EC 2.3.1.275). Catalysed by acyl phosphate:glycerol-3-phosphate acyltransferase: plsY (NCTC11466_03970).
  D-Ribulose 5-phosphate <=> D-Xylulose 5-phosphate (R01529, EC 5.1.3.1). Catalysed by ribulose-phosphate 3-epimerase: rpe (NCTC11466_00178).
  2-Polyprenyl-6-methoxyphenol <=> 2-Polyprenyl-6-methoxy-1,4-benzoquinone. 2-Polyprenyl-6-methoxyphenol + Oxygen <=> 2-Polyprenyl-6-methoxy-1,4-benzoquinone + H2O (R08773, EC 1.14.13.-). Catalysed by 2-octaprenyl-6-methoxyphenol hydroxylase: ubiH.
  2-Polyprenyl-6-methoxy-1,4-benzoquinone <=> 2-Polyprenyl-3-methyl-6-methoxy-1,4-benzoquinone. 2-Polyprenyl-6-methoxy-1,4-benzoquinone + S-Adenosyl-L-methionine <=> 2-Polyprenyl-3-methyl-6-methoxy-1,4-benzoquinone + S-Adenosyl-L-homocysteine (R08774). Catalysed by demethylmenaquinone methyltransferase / 2-methoxy-6-polyprenyl-1,4-benzoquinol methylase: ubiE.
  2-Polyprenyl-3-methyl-6-methoxy-1,4-benzoquinone <=> 2-Polyprenyl-3-methyl-5-hydroxy-6-methoxy-1,4-benzoquinone. 2-Polyprenyl-3-methyl-6-methoxy-1,4-benzoquinone + Reduced acceptor + Oxygen <=> 2-Polyprenyl-3-methyl-5-hydroxy-6-methoxy-1,4-benzoquinone + Acceptor + H2O (R08775, EC 1.14.13.-). Catalysed by 3-demethoxyubiquinol 3-hydroxylase: ubiF_2.
  D-Fructose 6-phosphate <=> D-Fructose 1,6-bisphosphate. ATP + D-Fructose 6-phosphate <=> ADP + D-Fructose 1,6-bisphosphate (R00756, EC 2.7.1.11). Catalysed by 6-phosphofructokinase 1: pfkA (NCTC11466_04509); 6-phosphofructokinase 2: pfkB (NCTC11466_02653).
  D-Fructose 1,6-bisphosphate <=> Glycerone phosphate + D-Glyceraldehyde 3-phosphate (R01068, EC 4.1.2.13). Catalysed by fructose-bisphosphate aldolase, class II: fbaA (NCTC11466_00604); fructose-bisphosphate aldolase, class I: fbaB (NCTC11466_01467).
  D-Glyceraldehyde 3-phosphate <=> Glycerone phosphate (R01015, EC 5.3.1.1). Catalysed by triosephosphate isomerase (TIM): tpiA (NCTC11466_04502).
  D-Glyceraldehyde 3-phosphate <=> 3-Phospho-D-glyceroyl phosphate. D-Glyceraldehyde 3-phosphate + Orthophosphate + NAD+ <=> 3-Phospho-D-glyceroyl phosphate + NADH + H+ (R01061, EC 1.2.1.12). Catalysed by glyceraldehyde 3-phosphate dehydrogenase (phosphorylating): gap1 (NCTC11466_02020), gapA (NCTC11466_02689).
  D-Glyceraldehyde 3-phosphate + D-Fructose 6-phosphate <=> D-Erythrose 4-phosphate + D-Xylulose 5-phosphate. D-Fructose 6-phosphate + D-Glyceraldehyde 3-phosphate <=> D-Erythrose 4-phosphate + D-Xylulose 5-phosphate (R01067, EC 2.2.1.1). Catalysed by transketolase: tktA_1 (NCTC11466_00601), tktB (NCTC11466_01158), tktA_2 (NCTC11466_01294), dxs_1 (NCTC11466_01295).
  D-Glyceraldehyde 3-phosphate + Sedoheptulose 7-phosphate <=> D-Xylulose 5-phosphate + D-Ribose 5-phosphate. Sedoheptulose 7-phosphate + D-Glyceraldehyde 3-phosphate <=> D-Ribose 5-phosphate + D-Xylulose 5-phosphate (R01641, EC 2.2.1.1). Catalysed by transketolase: tktA_1, tktB, tktA_2, dxs_1.
  D-Ribose 5-phosphate <=> 5-Phospho-alpha-D-ribose 1-diphosphate. ATP + D-Ribose 5-phosphate <=> AMP + 5-Phospho-alpha-D-ribose 1-diphosphate (R01049, EC 2.7.6.1). Catalysed by ribose-phosphate pyrophosphokinase: prs (NCTC11466_01988).
  D-Ribose 5-phosphate <=> D-Ribulose 5-phosphate (R01056, EC 5.3.1.6). Catalysed by ribose 5-phosphate isomerase A: rpiA (NCTC11466_00609); ribose 5-phosphate isomerase B: rpiB_1 (NCTC11466_04031), rpiB_2 (NCTC11466_04234).
  D-Glyceraldehyde 3-phosphate + Sedoheptulose 7-phosphate <=> D-Erythrose 4-phosphate + D-Fructose 6-phosphate. Sedoheptulose 7-phosphate + D-Glyceraldehyde 3-phosphate <=> D-Erythrose 4-phosphate + D-Fructose 6-phosphate (R08575, EC 2.2.1.2). Catalysed by transaldolase: talA (NCTC11466_01159), talB (NCTC11466_03901).
  D-Fructose 6-phosphate <=> D-Fructose 1,6-bisphosphate. D-Fructose 1,6-bisphosphate + H2O <=> D-Fructose 6-phosphate + Orthophosphate (R00762, EC 3.1.3.11). Catalysed by fructose-1,6-bisphosphatase II: glpX (NCTC11466_04498); fructose-1,6-bisphosphatase I: fbp (NCTC11466_04051).
  2-Oxoadipate <=> Glutaryl-CoA. 2-Oxoadipate + CoA + NAD+ <=> Glutaryl-CoA + CO2 + NADH + H+ (R01933, EC 1.2.1.-). Catalysed by dihydrolipoyl dehydrogenase: lpdA; 2-oxoglutarate dehydrogenase E2 component (dihydrolipoamide succinyltransferase): sucB.
  Indole <=> L-Tryptophan. L-Serine + Indole <=> L-Tryptophan + H2O (R00674, EC 4.2.1.20). Catalysed by tryptophan synthase alpha chain: trpA; tryptophan synthase beta chain: trpB.
  S-Adenosyl-L-methionine <=> S-Adenosylmethioninamine. S-Adenosyl-L-methionine + H+ <=> S-Adenosylmethioninamine + CO2 (R00178, EC 4.1.1.50). Catalysed by S-adenosylmethionine decarboxylase: speD (NCTC11466_03801).
  Urea <=> Urea-1-carboxylate. ATP + Urea + HCO3- <=> ADP + Orthophosphate + Urea-1-carboxylate (R00774, EC 6.3.4.6). Catalysed by urea/guanidine carboxylase: accA1 (NCTC11466_02328).
  Urea-1-carboxylate <=> CO2. Urea-1-carboxylate + H2O <=> 2 CO2 + 2 Ammonia (R00005, EC 3.5.1.54). Catalysed by allophanate hydrolase: gatA_2 (NCTC11466_02329).
  L-Arginine <=> L-Citrulline. L-Arginine + H2O <=> L-Citrulline + Ammonia (R00552, EC 3.5.3.6). Catalysed by arginine deiminase: arcA_1 (NCTC11466_00404).
  L-Arginine <=> Agmatine. L-Arginine <=> Agmatine + CO2 (R00566, EC 4.1.1.19). Catalysed by arginine decarboxylase: speA (NCTC11466_00598).
  Agmatine <=> Putrescine. Agmatine + H2O <=> Putrescine + Urea (R01157, EC 3.5.3.11). Catalysed by agmatinase: speB (NCTC11466_00599).
  Propanoyl-CoA <=> (S)-Methylmalonyl-CoA. ATP + Propanoyl-CoA + HCO3- <=> ADP + Orthophosphate + (S)-Methylmalonyl-CoA (R01859, EC 6.4.1.3). Catalysed by acetyl-CoA/propionyl-CoA/long-chain acyl-CoA carboxylase, biotin carboxylase, biotin carboxyl carrier protein: accC_2.
  Prephenate <=> 3-(4-Hydroxyphenyl)pyruvate. Prephenate + NAD+ <=> 3-(4-Hydroxyphenyl)pyruvate + CO2 + NADH + H+ (R01728, EC 1.3.1.12). Catalysed by chorismate mutase / prephenate dehydrogenase: tyrA.
  Isocitrate <=> Oxalosuccinate. Isocitrate + NADP+ <=> Oxalosuccinate + NADPH + H+ (R01899, EC 1.1.1.42). Catalysed by isocitrate dehydrogenase: icd (NCTC11466_02748).
  Oxalosuccinate <=> 2-Oxoglutarate. Oxalosuccinate <=> 2-Oxoglutarate + CO2 (R00268, EC 1.1.1.42). Catalysed by isocitrate dehydrogenase: icd.
  (S)-Malate <=> Oxaloacetate. (S)-Malate + Quinone <=> Oxaloacetate + Hydroquinone (R00361, EC 1.1.5.4). Catalysed by malate dehydrogenase (quinone): mqo (NCTC11466_02022).
  (S)-Malate <=> Fumarate. (S)-Malate <=> Fumarate + H2O (R01082, EC 4.2.1.2). Catalysed by fumarate hydratase D: NCTC11466_02720; fumarate hydratase, class I: fumA_1 (NCTC11466_02538), fumA_2 (NCTC11466_03609); fumarate hydratase, class II: fumC (NCTC11466_02537).
  D-Glucose 1-phosphate <=> alpha-D-Glucose 6-phosphate (R00959, EC 5.4.2.2). Catalysed by phosphoglucomutase: pgm (NCTC11466_03267).
  alpha-D-Glucose 6-phosphate <=> beta-D-Glucose 6-phosphate (R02739, EC 5.1.3.15, 5.3.1.9). Catalysed by glucose-6-phosphate 1-epimerase: yeaD (NCTC11466_02690); glucose-6-phosphate isomerase: pgi (NCTC11466_04315); glucose-6-phosphate isomerase, archaeal: NCTC11466_03884, NCTC11466_03885.
  beta-D-Glucose 6-phosphate <=> D-Glucono-1,5-lactone 6-phosphate. beta-D-Glucose 6-phosphate + NADP+ <=> D-Glucono-1,5-lactone 6-phosphate + NADPH + H+ (R02736, EC 1.1.1.363, 1.1.1.49). Catalysed by glucose-6-phosphate 1-dehydrogenase: zwf (NCTC11466_01775).
  D-Glucono-1,5-lactone 6-phosphate <=> 6-Phospho-D-gluconate. D-Glucono-1,5-lactone 6-phosphate + H2O <=> 6-Phospho-D-gluconate (R02035, EC 3.1.1.31). Catalysed by 6-phosphogluconolactonase: pgl (NCTC11466_03206), NCTC11466_04130.
  6-Phospho-D-gluconate <=> D-Ribulose 5-phosphate. 6-Phospho-D-gluconate + NADP+ <=> D-Ribulose 5-phosphate + CO2 + NADPH + H+ (R01528, EC 1.1.1.44). Catalysed by 6-phosphogluconate dehydrogenase: gnd (NCTC11466_01526).
  6-Phospho-D-gluconate <=> D-Ribulose 5-phosphate. 6-Phospho-D-gluconate + NAD+ <=> D-Ribulose 5-phosphate + CO2 + NADH + H+ (R10221, EC 1.1.1.343). Catalysed by 6-phosphogluconate dehydrogenase: gnd.
  beta-D-Glucose 6-phosphate <=> D-Glucono-1,5-lactone 6-phosphate. beta-D-Glucose 6-phosphate + NAD+ <=> D-Glucono-1,5-lactone 6-phosphate + NADH + H+ (R10907, EC 1.1.1.363). Catalysed by glucose-6-phosphate 1-dehydrogenase: zwf.
  alpha-D-Glucose 6-phosphate <=> beta-D-Fructose 6-phosphate (R02740, EC 5.3.1.9). Catalysed by glucose-6-phosphate isomerase: pgi; glucose-6-phosphate isomerase, archaeal: NCTC11466_03884, NCTC11466_03885.
  alpha-D-Glucose 6-phosphate <=> D-Fructose 6-phosphate (R13199, EC 5.3.1.9). Catalysed by glucose-6-phosphate isomerase: pgi; glucose-6-phosphate isomerase, archaeal: NCTC11466_03884, NCTC11466_03885.
  D-Glucose 1-phosphate <=> D-Glucose 6-phosphate (R08639, EC 5.4.2.2). Catalysed by phosphoglucomutase: pgm.
  D-Glucose 6-phosphate <=> D-Glucose. ATP + D-Glucose <=> ADP + D-Glucose 6-phosphate (R00299, EC 2.7.1.2). Catalysed by glucokinase: glk (NCTC11466_01208).
  D-Gluconic acid <=> 6-Phospho-D-gluconate. ATP + D-Gluconic acid <=> ADP + 6-Phospho-D-gluconate (R01737, EC 2.7.1.12). Catalysed by gluconokinase: gntK (NCTC11466_00130).
  D-Glucose <=> D-Glucono-1,5-lactone. D-Glucose + Ubiquinone <=> D-Glucono-1,5-lactone + Ubiquinol (R06620, EC 1.1.5.2). Catalysed by quinoprotein glucose dehydrogenase: gcd (NCTC11466_03797).
  D-Glucose 6-phosphate <=> D-Fructose 6-phosphate (R00771, EC 5.3.1.9). Catalysed by glucose-6-phosphate isomerase: pgi; glucose-6-phosphate isomerase, archaeal: NCTC11466_03884, NCTC11466_03885.
  1D-myo-Inositol 3-phosphate <=> myo-Inositol. 1D-myo-Inositol 3-phosphate + H2O <=> myo-Inositol + Orthophosphate (R01187, EC 3.1.3.25). Catalysed by myo-inositol-1(or 4)-monophosphatase: suhB_1 (NCTC11466_00969), suhB_2 (NCTC11466_02182).
  myo-Inositol <=> 2,4,6/3,5-Pentahydroxycyclohexanone. myo-Inositol + NAD+ <=> 2,4,6/3,5-Pentahydroxycyclohexanone + NADH + H+ (R01183, EC 1.1.1.18). Catalysed by myo-inositol 2-dehydrogenase / D-chiro-inositol 1-dehydrogenase: idhA (NCTC11466_00556).
  Starch <=> D-Glucose 1-phosphate. Starch + Orthophosphate <=> Amylose + D-Glucose 1-phosphate (R02111, EC 2.4.1.1). Catalysed by glycogen phosphorylase: malP_2 (NCTC11466_00142), malP_3 (NCTC11466_00148); 4-alpha-glucanotransferase: malQ (NCTC11466_00149).
  Starch <=> Maltose + Dextrin. Starch <=> Dextrin + Maltose (R02112, EC 3.2.1.1). Catalysed by alpha-amylase: amyS (NCTC11466_01674).
  Maltodextrin <=> Maltose. Maltodextrin + H2O <=> Maltose (R11262, EC 3.2.1.1). Catalysed by alpha-amylase: amyS.
  alpha,alpha-Trehalose <=> D-Glucose. alpha,alpha-Trehalose + H2O <=> 2 D-Glucose (R00010, EC 3.2.1.28). Catalysed by alpha,alpha-trehalase: treA_2 (NCTC11466_02031).
  L-Homoserine <=> O-Succinyl-L-homoserine. Succinyl-CoA + L-Homoserine <=> CoA + O-Succinyl-L-homoserine (R01777, EC 2.3.1.46). Catalysed by homoserine O-succinyltransferase/O-acetyltransferase: metA (NCTC11466_04329).
  O-Succinyl-L-homoserine <=> Succinate + L-Cystathionine. O-Succinyl-L-homoserine + L-Cysteine <=> L-Cystathionine + Succinate (R03260, EC 2.5.1.48). Catalysed by cystathionine gamma-synthase: metB (NCTC11466_04485).
  Succinate <=> Fumarate. Succinate + NAD+ <=> Fumarate + NADH + H+ (R00402, EC 1.3.1.6). Catalysed by fumarate reductase (NADH): fccA (NCTC11466_03607).
  Succinate <=> Succinyl-CoA. ATP + Succinate + CoA <=> ADP + Orthophosphate + Succinyl-CoA (R00405, EC 6.2.1.5). Catalysed by succinyl-CoA synthetase alpha subunit: sucD (NCTC11466_03246); succinyl-CoA synthetase beta subunit: sucC (NCTC11466_03247).
  Succinate <=> Fumarate. Quinone + Succinate <=> Hydroquinone + Fumarate (R02164, EC 1.3.5.1). Catalysed by succinate dehydrogenase flavoprotein subunit: sdhA (NCTC11466_03251); succinate dehydrogenase iron-sulfur subunit: sdhB (NCTC11466_03250); succinate dehydrogenase cytochrome b subunit: sdhC (NCTC11466_03253); succinate dehydrogenase membrane anchor subunit: sdhD (NCTC11466_03252); succinate dehydrogenase flavoprotein subunit: frdA (NCTC11466_04156); succinate dehydrogenase iron-sulfur subunit: frdB (NCTC11466_04157); succinate dehydrogenase subunit C: frdC (NCTC11466_04158); succinate dehydrogenase subunit D: frdD (NCTC11466_04159).
  L-Threonine <=> Glycine. L-Threonine <=> Glycine + Acetaldehyde (R00751, EC 4.1.2.48). Catalysed by threonine aldolase: ltaE (NCTC11466_03071).
  L-Threonine <=> 2-Oxobutanoate. L-Threonine <=> 2-Oxobutanoate + Ammonia (R00996, EC 4.3.1.19). Catalysed by threonine dehydratase: ilvA.
  Fe-coproporphyrin III <=> Coproporphyrin III. Fe-coproporphyrin III + 2 H+ <=> Coproporphyrin III + Fe2+ (R11329, EC 4.99.1.9). Catalysed by protoporphyrin/coproporphyrin ferrochelatase: hemH.
  Aminofructose 6-phosphate <=> Iminoerythrose 4-phosphate. Aminofructose 6-phosphate + D-Ribose 5-phosphate <=> Iminoerythrose 4-phosphate + Sedoheptulose 7-phosphate (R06590, EC 2.2.1.1). Catalysed by transketolase: tktA_1, tktB, tktA_2, dxs_1.
  AMP <=> ADP. ATP + AMP <=> 2 ADP (R00127, EC 2.7.4.3). Catalysed by adenylate kinase: adk (NCTC11466_01083).
  IMP <=> 1-(5'-Phosphoribosyl)-5-formamido-4-imidazolecarboxamide. IMP + H2O <=> 1-(5'-Phosphoribosyl)-5-formamido-4-imidazolecarboxamide (R01127, EC 3.5.4.10). Catalysed by phosphoribosylaminoimidazolecarboxamide formyltransferase / IMP cyclohydrolase: purH (NCTC11466_04335).
  IMP <=> Xanthosine 5'-phosphate. IMP + NAD+ + H2O <=> Xanthosine 5'-phosphate + NADH + H+ (R01130, EC 1.1.1.205). Catalysed by IMP dehydrogenase: guaB (NCTC11466_00998).
  Xanthosine 5'-phosphate <=> Xanthine. Xanthosine 5'-phosphate + Diphosphate <=> Xanthine + 5-Phospho-alpha-D-ribose 1-diphosphate (R02142, EC 2.4.2.22, 2.4.2.8). Catalysed by hypoxanthine phosphoribosyltransferase: hpt_1 (NCTC11466_00084), hpt_2 (NCTC11466_03796); xanthine phosphoribosyltransferase: gpt (NCTC11466_03679).
  Xanthosine 5'-phosphate <=> Xanthosine. Xanthosine 5'-phosphate + H2O <=> Xanthosine + Orthophosphate (R02719, EC 3.1.3.5). Catalysed by 5'-nucleotidase: nagD (NCTC11466_03281); 5'/3'-nucleotidase: surE_1 (NCTC11466_00751), surE_2 (NCTC11466_03178); 5'-nucleotidase / UDP-sugar diphosphatase: ushA (NCTC11466_01090).
  Xanthosine <=> Xanthine. Xanthosine + Orthophosphate <=> Xanthine + alpha-D-Ribose 1-phosphate (R02297, EC 2.4.2.1). Catalysed by purine-nucleoside phosphorylase: deoD_1 (NCTC11466_01556), deoD_2 (NCTC11466_03929); purine/pyrimidine-nucleoside phosphorylase: NCTC11466_03565.
  L-Asparagine <=> L-Aspartate. ATP + L-Aspartate + Ammonia <=> AMP + Diphosphate + L-Asparagine (R00483, EC 6.3.1.1). Catalysed by aspartate--ammonia ligase: asnA (NCTC11466_04624).
  L-Asparagine <=> L-Aspartate. L-Asparagine + H2O <=> L-Aspartate + Ammonia (R00485, EC 3.5.1.1). Catalysed by L-asparaginase: ansA (NCTC11466_02684); L-asparaginase / beta-aspartyl-peptidase: iaaA (NCTC11466_01428).
  Sulfate <=> Adenylyl sulfate. ATP + Sulfate <=> Diphosphate + Adenylyl sulfate (R00529, EC 2.7.7.4). Catalysed by sulfate adenylyltransferase subunit 1: cysN (NCTC11466_00744); sulfate adenylyltransferase subunit 2: cysD (NCTC11466_00743).
  L-Asparagine <=> L-Aspartate. ATP + L-Aspartate + L-Glutamine + H2O <=> AMP + Diphosphate + L-Asparagine + L-Glutamate (R00578, EC 6.3.5.4). Catalysed by asparagine synthase (glutamine-hydrolysing): asnB (NCTC11466_03282).
  N-Acetylornithine <=> L-Ornithine. N-Acetylornithine + H2O <=> Acetate + L-Ornithine (R00669, EC 3.5.1.16). Catalysed by acetylornithine deacetylase: argE_1 (NCTC11466_01624), argE_2 (NCTC11466_04480).
  Ethanol <=> Acetaldehyde. Ethanol + NADP+ <=> Acetaldehyde + NADPH + H+ (R00746, EC 1.1.1.2). Catalysed by alcohol/geraniol dehydrogenase (NADP+): adhC2 (NCTC11466_00426).
  Ethanol <=> Acetaldehyde. Ethanol + NAD+ <=> Acetaldehyde + NADH + H+ (R00754, EC 1.1.1.1). Catalysed by S-(hydroxymethyl)glutathione dehydrogenase / alcohol dehydrogenase: frmA (NCTC11466_02379); acetaldehyde dehydrogenase / alcohol dehydrogenase: adhE (NCTC11466_01951); alcohol dehydrogenase, propanol-preferring: adhP (NCTC11466_00726).
  5-Phosphoribosylamine <=> 5-Phospho-alpha-D-ribose 1-diphosphate. 5-Phosphoribosylamine + Diphosphate + L-Glutamate <=> L-Glutamine + 5-Phospho-alpha-D-ribose 1-diphosphate + H2O (R01072, EC 2.4.2.14). Catalysed by amidophosphoribosyltransferase: purF (NCTC11466_01273).
  L-Leucine <=> 4-Methyl-2-oxopentanoate. L-Leucine + 2-Oxoglutarate <=> 4-Methyl-2-oxopentanoate + L-Glutamate (R01090, EC 2.6.1.42). Catalysed by branched-chain amino acid aminotransferase: ilvE.
  alpha-D-Glucose <=> beta-D-Glucose (R01602, EC 5.1.3.3). Catalysed by aldose 1-epimerase: galM_2 (NCTC11466_03217).
  beta-D-Glucose <=> beta-D-Glucose 6-phosphate. ATP + beta-D-Glucose <=> ADP + beta-D-Glucose 6-phosphate (R01600, EC 2.7.1.2). Catalysed by glucokinase: glk.
  Apo-[acyl-carrier protein] <=> Acyl-carrier protein. CoA + Apo-[acyl-carrier protein] <=> Adenosine 3',5'-bisphosphate + Acyl-carrier protein (R01625, EC 2.7.8.7). Catalysed by holo-[acyl-carrier protein] synthase: acpS (NCTC11466_00912).
  alpha-D-Glucose <=> alpha-D-Glucose 6-phosphate. ATP + alpha-D-Glucose <=> ADP + alpha-D-Glucose 6-phosphate (R01786, EC 2.7.1.2). Catalysed by glucokinase: glk.
  (S)-3-Hydroxybutanoyl-CoA <=> Acetoacetyl-CoA. (S)-3-Hydroxybutanoyl-CoA + NAD+ <=> Acetoacetyl-CoA + NADH + H+ (R01975, EC 1.1.1.35). Catalysed by 3-hydroxyacyl-CoA dehydrogenase / enoyl-CoA hydratase / 3-hydroxybutyryl-CoA epimerase: fadJ (NCTC11466_01253); 3-hydroxyacyl-CoA dehydrogenase / enoyl-CoA hydratase / 3-hydroxybutyryl-CoA epimerase / enoyl-CoA isomerase: fadB (NCTC11466_04383).
  N-Acetylornithine <=> N-Acetyl-L-glutamate 5-semialdehyde. N-Acetylornithine + 2-Oxoglutarate <=> N-Acetyl-L-glutamate 5-semialdehyde + L-Glutamate (R02283, EC 2.6.1.11). Catalysed by acetylornithine/N-succinyldiaminopimelate aminotransferase: argD (NCTC11466_00199).
  Prunasin <=> Mandelonitrile. Prunasin + H2O <=> Mandelonitrile + D-Glucose (R02558, EC 3.2.1.21). Catalysed by beta-glucosidase: bglX.
  (R,R)-Butane-2,3-diol <=> (R)-Acetoin. (R,R)-Butane-2,3-diol + NAD+ <=> (R)-Acetoin + NADH + H+ (R02946, EC 1.1.1.4). Catalysed by meso-butanediol dehydrogenase / (S,S)-butanediol dehydrogenase / diacetyl reductase: budC.
  Prunasin <=> Amygdalin. Prunasin + D-Glucose <=> Amygdalin + H2O (R02985, EC 3.2.1.21). Catalysed by beta-glucosidase: bglX.
  (S)-3-Hydroxybutanoyl-CoA <=> Crotonoyl-CoA. (S)-3-Hydroxybutanoyl-CoA <=> Crotonoyl-CoA + H2O (R03026, EC 4.2.1.17). Catalysed by 3-hydroxyacyl-CoA dehydrogenase / enoyl-CoA hydratase / 3-hydroxybutyryl-CoA epimerase: fadJ; 3-hydroxyacyl-CoA dehydrogenase / enoyl-CoA hydratase / 3-hydroxybutyryl-CoA epimerase / enoyl-CoA isomerase: fadB.
  (S,S)-Butane-2,3-diol <=> (S)-Acetoin. (S,S)-Butane-2,3-diol + NAD+ <=> (S)-Acetoin + NADH + H+ (R03707, EC 1.1.1.76). Catalysed by meso-butanediol dehydrogenase / (S,S)-butanediol dehydrogenase / diacetyl reductase: budC.
  5-Phosphoribosylamine <=> 5'-Phosphoribosylglycinamide. ATP + 5-Phosphoribosylamine + Glycine <=> ADP + Orthophosphate + 5'-Phosphoribosylglycinamide (R04144, EC 6.3.4.13). Catalysed by phosphoribosylamine---glycine ligase: purD (NCTC11466_04336).
  5'-Phosphoribosylglycinamide <=> 5'-Phosphoribosyl-N-formylglycinamide. 10-Formyltetrahydrofolate + 5'-Phosphoribosylglycinamide <=> Tetrahydrofolate + 5'-Phosphoribosyl-N-formylglycinamide (R04325, EC 2.1.2.2). Catalysed by phosphoribosylglycinamide formyltransferase 1: purN (NCTC11466_01022).
  5'-Phosphoribosyl-N-formylglycinamide <=> 2-(Formamido)-N1-(5'-phosphoribosyl)acetamidine. ATP + 5'-Phosphoribosyl-N-formylglycinamide + L-Glutamine + H2O <=> ADP + Orthophosphate + 2-(Formamido)-N1-(5'-phosphoribosyl)acetamidine + L-Glutamate (R04463, EC 6.3.5.3). Catalysed by phosphoribosylformylglycinamidine synthase: purL (NCTC11466_00941).
  2-(Formamido)-N1-(5'-phosphoribosyl)acetamidine <=> Aminoimidazole ribotide. ATP + 2-(Formamido)-N1-(5'-phosphoribosyl)acetamidine <=> ADP + Orthophosphate + Aminoimidazole ribotide (R04208, EC 6.3.3.1). Catalysed by phosphoribosylformylglycinamidine cyclo-ligase: purM (NCTC11466_01023).
  Aminoimidazole ribotide <=> 5-Carboxyamino-1-(5-phospho-D-ribosyl)imidazole. ATP + Aminoimidazole ribotide + HCO3- <=> ADP + Orthophosphate + 5-Carboxyamino-1-(5-phospho-D-ribosyl)imidazole (R07404, EC 6.3.4.18). Catalysed by 5-(carboxyamino)imidazole ribonucleotide synthase: purK (NCTC11466_01125).
  5-Carboxyamino-1-(5-phospho-D-ribosyl)imidazole <=> 1-(5-Phospho-D-ribosyl)-5-amino-4-imidazolecarboxylate (R07405, EC 5.4.99.18). Catalysed by 5-(carboxyamino)imidazole ribonucleotide mutase: purE (NCTC11466_01126).
  1-(5-Phospho-D-ribosyl)-5-amino-4-imidazolecarboxylate <=> 1-(5'-Phosphoribosyl)-5-amino-4-(N-succinocarboxamide)-imidazole. ATP + 1-(5-Phospho-D-ribosyl)-5-amino-4-imidazolecarboxylate + L-Aspartate <=> ADP + Orthophosphate + 1-(5'-Phosphoribosyl)-5-amino-4-(N-succinocarboxamide)-imidazole (R04591, EC 6.3.2.6). Catalysed by phosphoribosylaminoimidazole-succinocarboxamide synthase: purC (NCTC11466_01140).
  1-(5'-Phosphoribosyl)-5-amino-4-(N-succinocarboxamide)-imidazole <=> 1-(5'-Phosphoribosyl)-5-amino-4-imidazolecarboxamide. 1-(5'-Phosphoribosyl)-5-amino-4-(N-succinocarboxamide)-imidazole <=> Fumarate + 1-(5'-Phosphoribosyl)-5-amino-4-imidazolecarboxamide (R04559, EC 4.3.2.2). Catalysed by adenylosuccinate lyase: purB (NCTC11466_02753).
  1-(5'-Phosphoribosyl)-5-amino-4-imidazolecarboxamide <=> 1-(5'-Phosphoribosyl)-5-formamido-4-imidazolecarboxamide. 10-Formyltetrahydrofolate + 1-(5'-Phosphoribosyl)-5-amino-4-imidazolecarboxamide <=> Tetrahydrofolate + 1-(5'-Phosphoribosyl)-5-formamido-4-imidazolecarboxamide (R04560, EC 2.1.2.3). Catalysed by phosphoribosylaminoimidazolecarboxamide formyltransferase / IMP cyclohydrolase: purH.
  5'-Phosphoribosylglycinamide <=> 5'-Phosphoribosyl-N-formylglycinamide. Formate + ATP + 5'-Phosphoribosylglycinamide <=> ADP + Orthophosphate + 5'-Phosphoribosyl-N-formylglycinamide (R06974, EC 6.3.1.21). Catalysed by phosphoribosylglycinamide formyltransferase 2: purT (NCTC11466_01778).
  (2S,3S)-3-Hydroxy-2-methylbutanoyl-CoA <=> 2-Methylacetoacetyl-CoA. (2S,3S)-3-Hydroxy-2-methylbutanoyl-CoA + NAD+ <=> 2-Methylacetoacetyl-CoA + NADH + H+ (R04203, EC 1.1.1.35). Catalysed by 3-hydroxyacyl-CoA dehydrogenase / enoyl-CoA hydratase / 3-hydroxybutyryl-CoA epimerase: fadJ; 3-hydroxyacyl-CoA dehydrogenase / enoyl-CoA hydratase / 3-hydroxybutyryl-CoA epimerase / enoyl-CoA isomerase: fadB.
  (2S,3S)-3-Hydroxy-2-methylbutanoyl-CoA <=> 2-Methylbut-2-enoyl-CoA. (2S,3S)-3-Hydroxy-2-methylbutanoyl-CoA <=> 2-Methylbut-2-enoyl-CoA + H2O (R04204, EC 4.2.1.17). Catalysed by 3-hydroxyacyl-CoA dehydrogenase / enoyl-CoA hydratase / 3-hydroxybutyryl-CoA epimerase: fadJ; 3-hydroxyacyl-CoA dehydrogenase / enoyl-CoA hydratase / 3-hydroxybutyryl-CoA epimerase / enoyl-CoA isomerase: fadB.
  2-Octaprenyl-6-methoxy-1,4-benzoquinone <=> 2-Octaprenyl-3-methyl-6-methoxy-1,4-benzoquinone. 2-Octaprenyl-6-methoxy-1,4-benzoquinone + S-Adenosyl-L-methionine <=> 2-Octaprenyl-3-methyl-6-methoxy-1,4-benzoquinone + S-Adenosyl-L-homocysteine (R04990). Catalysed by demethylmenaquinone methyltransferase / 2-methoxy-6-polyprenyl-1,4-benzoquinol methylase: ubiE.
  2-Octaprenyl-3-methyl-5-hydroxy-6-methoxy-1,4-benzoquinone <=> Ubiquinone-8. 2-Octaprenyl-3-methyl-5-hydroxy-6-methoxy-1,4-benzoquinone + S-Adenosyl-L-methionine <=> Ubiquinone-8 + S-Adenosyl-L-homocysteine (R05614, EC 2.1.1.64). Catalysed by 2-polyprenyl-6-hydroxyphenyl methylase / 3-demethylubiquinone-9 3-methyltransferase: ubiG.
  meso-2,3-Butanediol <=> (R)-Acetoin. meso-2,3-Butanediol + NAD+ <=> (R)-Acetoin + NADH + H+ (R10505, EC 1.1.1.-). Catalysed by meso-butanediol dehydrogenase / (S,S)-butanediol dehydrogenase / diacetyl reductase: budC.
  Very-long-chain acyl-CoA <=> Very-long-chain alpha-carboxyacyl-CoA. ATP + Very-long-chain acyl-CoA + HCO3- <=> ADP + Orthophosphate + Very-long-chain alpha-carboxyacyl-CoA (R13256, EC 6.4.1.-). Catalysed by acetyl-CoA/propionyl-CoA/long-chain acyl-CoA carboxylase, biotin carboxylase, biotin carboxyl carrier protein: accC_2.
  Links Sinigrin and Sinigrin-6-phosphate. Sinigrin + Protein N(pi)-phospho-L-histidine <=> Sinigrin-6-phosphate + Protein histidine (R13791, EC 2.7.1.-). Catalysed by beta-glucoside PTS system EIICBA component: bglF_1 (NCTC11466_00099), bglF_2 (NCTC11466_01044), bglF_3 (NCTC11466_03176).
  UDP-glucose <=> D-Glucose 1-phosphate. UTP + D-Glucose 1-phosphate <=> Diphosphate + UDP-glucose (R00289, EC 2.7.7.9). Catalysed by UTP--glucose-1-phosphate uridylyltransferase: galF (NCTC11466_01509), galU (NCTC11466_01955).
  D-Fructose <=> D-Fructose 6-phosphate. ATP + D-Fructose <=> ADP + D-Fructose 6-phosphate (R00760, EC 2.7.1.4). Catalysed by fructokinase: mak (NCTC11466_03563).
  Sucrose <=> D-Fructose. Sucrose + H2O <=> D-Fructose + D-Glucose (R00801, EC 3.2.1.20). Catalysed by alpha-glucosidase: yicI (NCTC11466_01420), tvaI (NCTC11466_03556).
  UDP-glucose <=> alpha,alpha'-Trehalose 6-phosphate. UDP-glucose + alpha-D-Glucose 6-phosphate <=> UDP + alpha,alpha'-Trehalose 6-phosphate (R02737, EC 2.4.1.15). Catalysed by trehalose 6-phosphate synthase: otsA (NCTC11466_03163).
  Enzyme N6-(dihydrolipoyl)lysine + NAD+ <=> Enzyme N6-(lipoyl)lysine + NADH + H+ (R07618, EC 1.8.1.4). Catalysed by dihydrolipoyl dehydrogenase: lpdA.
  Sinigrin-6-phosphate + H2O <=> Allyl isothiocyanate + Sulfate + D-Glucose 6-phosphate (R13792, EC 3.2.1.86). Catalysed by 6-phospho-beta-glucosidase: bglA_1 (NCTC11466_00627), gmuD_1 (NCTC11466_02598), bglH_1 (NCTC11466_03175), bglA_2 (NCTC11466_03984), gmuD_2 (NCTC11466_04213).

Other genes on the map:
  glpE (NCTC11466_00145): Thiosulfate sulfurtransferase glpE [K02439; EC 2.8.1.1]
  plsX (NCTC11466_02807): Phosphate acyltransferase [K03621; EC 2.3.1.274]
  NCTC11466_00377: Putative lipid carrier protein [K24843]

Name of this pathway: Biosynthesis of secondary metabolites - Cedecea lapagei
KEGG pathway clap01110

Modules complete in this genome:
  Valine/isoleucine biosynthesis, pyruvate => valine / 2-oxobutanoate => isoleucine (M00019)
  Cysteine biosynthesis, serine => cysteine (M00021)
  Shikimate pathway, phosphoenolpyruvate + erythrose-4P => chorismate (M00022)
  Tryptophan biosynthesis, chorismate => tryptophan (M00023)
  Phenylalanine biosynthesis, chorismate => phenylpyruvate => phenylalanine (M00024)
  Riboflavin biosynthesis, plants and bacteria, GTP => riboflavin/FMN/FAD (M00125)
  C10-C20 isoprenoid biosynthesis, bacteria (M00364)
  Histidine biosynthesis, PRPP => histidine (M00026)
  Glyoxylate cycle (M00012)
  Menaquinone biosynthesis, chorismate (+ polyprenyl-PP) => menaquinol (M00116)
  Ubiquinone biosynthesis, prokaryotes, chorismate (+ polyprenyl-PP) => ubiquinol (M00117)
  Pantothenate biosynthesis, valine/L-aspartate => pantothenate (M00119)
  Threonine biosynthesis, aspartate => homoserine => threonine (M00018)
  Heme biosynthesis, plants and bacteria, glutamate => heme (M00121)
  Leucine biosynthesis, 2-oxoisovalerate => 2-oxoisocaproate (M00432)
  Siroheme biosynthesis, glutamyl-tRNA => siroheme (M00846)
  dTDP-L-Rha biosynthesis, Glc-1P => dTDP-L-Rha (M00793)
  Aerobactin biosynthesis, lysine => aerobactin (M00918)
  Ubiquinone biosynthesis, O2-independent, prokaryotes, chorismate (+ polyprenyl-PP) => ubiquinol (M00989)
